Inositol phosphate metabolism in Bifidobacterium animalis lactis DSM 10140
Subsystem of AGORA 1.03 Bifidobacterium animalis lactis DSM 10140, a genome-scale metabolic model of Bifidobacterium animalis lactis DSM 10140. It holds 4 reactions and 2 genes.

reaction | equation | compartment | EC | gene rule | PMID
MI1PI: Myo-inositol-1-phosphate isomerase | 1D-myo-inositol 1-phosphate(2-) <-> D-Glucose 6-phosphate | cytosol | - | 555970.12.peg.229 | -
MI1PP: Myo-Inositol 1-Phosphatase | H2O + 1D-myo-inositol 1-phosphate(2-) -> myo-inositol + phosphate | cytosol | 3.1.3.25 | 555970.12.peg.659 | -
MI3PP: Myo-Inositol 3-Phosphatase | H2O + 1D-myo-inositol 3-phosphate(2-) -> myo-inositol + phosphate | cytosol | 3.1.3.25 | 555970.12.peg.659 | -
MI4PP: Myo-Inositol 4-Phosphatase | H2O + 1D-myo-inositol 4-phosphate(2-) -> myo-inositol + phosphate | cytosol | 3.1.3.25 | 555970.12.peg.659 | -